One subsystem of 431947.7 (emmamglass/ProbioticsAndWomensHealth), a genome-scale metabolic model of Porphyromonas gingivalis ATCC 33277: 6 reactions and 16 genes.
The model file names no subsystems; reactions are grouped by the subsystem or pathway that their identifiers have in BiGG, VMH, KEGG or MetaCyc, so a group may be only a fragment of its pathway.
Identifiers like pgi:PG_1134 are KEGG genes, often of other species, which seem to stand in for this genome's matching genes.

reaction | equation | compartment | EC | gene rule | PMID
Hydrogen selenide:NADP+ oxidoreductase | Selenite + 3 NADPH + 4 H+ <-> Selenide + 3 H2O + 3 NADP | cytosol | 1.8.1.-, 1.8.1.9 | mthn:4412656_02447 or pgi:PG_1134 or mul:MUL_1479 or git:C6V83_10585 or tnr:Thena_0898 | -
Selenide,Water Dikinase | H2O + ATP + Selenide <-> Selenophosphate + Phosphate + AMP + H+ | cytosol | 2.7.9.3 | pgn:PGN_1693 | -
methaneselenol:NADP+ oxidoreductase | Methylselenic acid + 2 NADPH + 3 H+ <-> Methaneselenol + 2 H2O + 2 NADP | cytosol | 1.8.1.9 | mthn:4412656_02447 or pgi:PG_1134 or mul:MUL_1479 or git:C6V83_10585 or tnr:Thena_0898 | -
Selenomethionine methanethiol-lyase (deaminating) | Selenomethionine + H2O <-> Methaneselenol + NH3 + 2-Oxobutyrate | cytosol | 4.4.1.1, 4.4.1.11 | cbi:CLJ_B0032 or pgn:PGN_1618 | -
ATP:selenate adenylyltransferase | Selenate + ATP <-> PPi + Adenylylselenate | cytosol | 2.7.7.4 | nde:NIDE0411 or cad:Curi_c25190 or bju:BJ6T_83700 or psey:GU243_10370 or noa:BKM31_10935 or asz:ASN_3690 | -
5-methyltetrahydropteroyltri-L-glutamate:L-selenohomocysteine Se-methyltransferase | 5-Methyltetrahydropteroyltri-L-glutamate + Selenohomocysteine <-> Tetrahydropteroyltri-L-glutamate + Selenomethionine | cytosol | 2.1.1.13, 2.1.1.14 | daa:AKL17_2636 or buy:D8S85_03065 | -

Subsystem: Selenocompound metabolism